One subsystem of AGORA 1.03 Vibrio fluvialis I21563, a genome-scale metabolic model of Vibrio fluvialis I21563: 4 reactions and 5 genes.

1. Adenine Phosphoribosyltransferase, EC 2.4.2.7, 2.4.2.8
   Adenine + 5-Phospho-alpha-D-ribose 1-diphosphate => AMP + Diphosphate  (cytosol)
   Genes: g.210315.CDS.2651

2. Guanine Phosphoribosyltransferase, EC 2.4.2.22, 2.4.2.7, 2.4.2.8
   Guanine + 5-Phospho-alpha-D-ribose 1-diphosphate => GMP + Diphosphate  (cytosol)
   Genes: ((g.210315.CDS.3754 or g.210315.CDS.1039)) or ((g.210315.CDS.2571))

3. Hypoxanthine Phosphoribosyltransferase (Hypoxanthine), EC 2.4.2.8
   Hypoxanthine + 5-Phospho-alpha-D-ribose 1-diphosphate => IMP + Diphosphate  (cytosol)
   Genes: g.210315.CDS.3754 or g.210315.CDS.1039

4. uracil phosphoribosyltransferase, EC 2.4.2.9
   5-Phospho-alpha-D-ribose 1-diphosphate + uracil => Diphosphate + UMP  (cytosol)
   Genes: g.210315.CDS.1968

Subsystem: Nucleotide salvage pathway